Peptide metabolism in Streptococcus agalactiae LMG 15094
Subsystem of AGORA2 Streptococcus agalactiae LMG 15094, a genome-scale metabolic model of Streptococcus agalactiae LMG 15094, version 2.01. It holds 18 reactions and 3 genes.

1. Hydrolysis of L-alanyl-L-aspartate, EC 3.4.11.23
   L-alanyl-L-aspartate + Water <-> L-alanine + L-aspartate  (cytosol)
   Genes: (QOR44_RS04050 [WP_000631567.1] or SAG0090_RS113185) or SAG0090_RS111555

2. Hydrolysis of L-alanyl-L-glutamine, EC 3.4.11.23
   L-alanyl-L-glutamine + Water <-> L-alanine + L-glutamine  (cytosol)
   Genes: (SAG0090_RS113185 or QOR44_RS04050 [WP_000631567.1]) or SAG0090_RS111555

3. Hydrolysis of L-alanyl-L-glutamate, EC 3.4.11.23
   L-alanyl-L-glutamate + Water <-> L-alanine + L-glutamate  (cytosol)
   Genes: (QOR44_RS04050 [WP_000631567.1] or SAG0090_RS113185) or SAG0090_RS111555

4. Hydrolysis of L-alanylglycine, EC 3.4.11.23
   L-alanylglycine + Water <-> L-alanine + Glycine  (cytosol)
   Genes: (QOR44_RS04050 [WP_000631567.1] or SAG0090_RS113185) or SAG0090_RS111555

5. Hydrolysis of L-alanyl-L-histidine, EC 3.4.11.23
   L-alanyl-L-histidine + Water <-> L-alanine + L-histidine  (cytosol)
   Genes: (SAG0090_RS113185 or QOR44_RS04050 [WP_000631567.1]) or SAG0090_RS111555

6. Hydrolysis of L-alanyl-L-leucine, EC 3.4.11.23
   L-alanyl-L-leucine + Water <-> L-alanine + L-leucine  (cytosol)
   Genes: (SAG0090_RS113185 or QOR44_RS04050 [WP_000631567.1]) or SAG0090_RS111555

7. Hydrolysis of L-alanyl-L-threonine, EC 3.4.11.23
   L-alanyl-L-threonine + Water <-> L-alanine + L-threonine  (cytosol)
   Genes: (QOR44_RS04050 [WP_000631567.1] or SAG0090_RS113185) or SAG0090_RS111555

8. Hydrolysis of L-methionyl-L-alanine, EC 3.4.11.23
   Water + L-methionyl-L-alanine <-> L-alanine + L-methionine  (cytosol)
   Genes: (QOR44_RS04050 [WP_000631567.1] or SAG0090_RS113185) or SAG0090_RS111555

9. Hydrolysis of Glycyl-L-methionine, EC 3.4.11.23
   Glycyl-L-methionine + Water <-> Glycine + L-methionine  (cytosol)
   Genes: (SAG0090_RS113185 or QOR44_RS04050 [WP_000631567.1]) or SAG0090_RS111555

10. Hydrolysis of Glycyl-L-asparagine, EC 3.4.11.23
   Glycyl-L-asparagine + Water <-> L-asparagine + Glycine  (cytosol)
   Genes: (QOR44_RS04050 [WP_000631567.1] or SAG0090_RS113185) or SAG0090_RS111555

11. Hydrolysis of Glycyl-L-aspartate, EC 3.4.11.23
   Glycyl-L-aspartate + Water <-> L-aspartate + Glycine  (cytosol)
   Genes: (SAG0090_RS113185 or QOR44_RS04050 [WP_000631567.1]) or SAG0090_RS111555

12. Hydrolysis of Glycyl-L-glutamine, EC 3.4.11.23
   Glycyl-L-glutamine + Water <-> L-glutamine + Glycine  (cytosol)
   Genes: (SAG0090_RS113185 or QOR44_RS04050 [WP_000631567.1]) or SAG0090_RS111555

13. Hydrolysis of Glycyl-L-glutamate, EC 3.4.11.23
   Glycyl-L-glutamate + Water <-> L-glutamate + Glycine  (cytosol)
   Genes: (QOR44_RS04050 [WP_000631567.1] or SAG0090_RS113185) or SAG0090_RS111555

14. Hydrolysis of Glycylleucine, EC 3.4.11.2
   Glycylleucine + Water <-> Glycine + L-leucine  (cytosol)
   Genes: (SAG0090_RS113185 or QOR44_RS04050 [WP_000631567.1]) or SAG0090_RS111555

15. Hydrolysis of Glycylphenylalanine, EC 3.4.11.2
   Glycylphenylalanine + Water <-> Glycine + L-phenylalanine  (cytosol)
   Genes: (QOR44_RS04050 [WP_000631567.1] or SAG0090_RS113185) or SAG0090_RS111555

16. Hydrolysis of Prolylglycine, EC 3.4.13.18
   Glycylproline + Water <-> Glycine + L-proline  (cytosol)
   Genes: (SAG0090_RS113185 or QOR44_RS04050 [WP_000631567.1]) or SAG0090_RS111555

17. Hydrolysis of Glycyl-L-tyrosine, EC 3.4.11.23
   Glycyl-L-tyrosine + Water <-> Glycine + L-tyrosine  (cytosol)
   Genes: (QOR44_RS04050 [WP_000631567.1] or SAG0090_RS113185) or SAG0090_RS111555

18. Gly-Cys aminopeptidase
   Gly-Cys + Water -> L-cysteine + Glycine  (cytosol)
   Genes: (SAG0090_RS113185 or QOR44_RS04050 [WP_000631567.1]) or SAG0090_RS111555